Pathway: Riboflavin metabolism - Paenibacillus polymyxa SC2
KEGG pathway ppm00740
Organism: Paenibacillus polymyxa SC2 (Prokaryotes > Bacteria > Bacilli > Paenibacillus)
Projected from a reference pathway through KEGG orthologs, so not all of it need apply to this organism.
Class: Metabolism > Metabolism of cofactors and vitamins

Riboflavin biosynthesis, plants and bacteria, GTP => riboflavin/FMN/FAD (module M00125, partly present)
1) GTP => 2,5-Diamino-6-(5-phospho-D-ribosylamino)pyrimidin-4(3H)-one. GTP + 4 H2O <=> Formate + 2,5-Diamino-6-(5-phospho-D-ribosylamino)pyrimidin-4(3H)-one + 2 Orthophosphate (R00425, EC 3.5.4.25). Catalysed by GTP cyclohydrolase II: ribA3 (PPSC2_21900).
2) 2,5-Diamino-6-(5-phospho-D-ribosylamino)pyrimidin-4(3H)-one => 5-Amino-6-(5'-phosphoribosylamino)uracil. 2,5-Diamino-6-(5-phospho-D-ribosylamino)pyrimidin-4(3H)-one + H2O <=> 5-Amino-6-(5'-phosphoribosylamino)uracil + Ammonia (R03459, EC 3.5.4.26). Catalysed by diaminohydroxyphosphoribosylaminopyrimidine deaminase / 5-amino-6-(5-phosphoribosylamino)uracil reductase: ribD (PPSC2_21895).
3) 5-Amino-6-(5'-phosphoribosylamino)uracil => 5-Amino-6-(5'-phospho-D-ribitylamino)uracil. 5-Amino-6-(5'-phospho-D-ribitylamino)uracil + NADP+ <=> 5-Amino-6-(5'-phosphoribosylamino)uracil + NADPH + H+ (R03458, EC 1.1.1.193). Catalysed by diaminohydroxyphosphoribosylaminopyrimidine deaminase / 5-amino-6-(5-phosphoribosylamino)uracil reductase: ribD.
4) 5-Amino-6-(5'-phospho-D-ribitylamino)uracil => 5-Amino-6-(1-D-ribitylamino)uracil. 5-Amino-6-(5'-phospho-D-ribitylamino)uracil + H2O <=> 5-Amino-6-(1-D-ribitylamino)uracil + Orthophosphate (R07280, EC 3.1.3.104). Catalysed by 5-amino-6-(5-phospho-D-ribitylamino)uracil phosphatase: ycsE (PPSC2_20555).
5) New starting compound: D-Ribulose 5-phosphate => L-3,4-Dihydroxybutan-2-one 4-phosphate. Reaction R07281. No gene is listed for this step.
6) 5-Amino-6-(1-D-ribitylamino)uracil + L-3,4-Dihydroxybutan-2-one 4-phosphate => 6,7-Dimethyl-8-(D-ribityl)lumazine. 5-Amino-6-(1-D-ribitylamino)uracil + L-3,4-Dihydroxybutan-2-one 4-phosphate <=> 6,7-Dimethyl-8-(D-ribityl)lumazine + 2 H2O + Orthophosphate (R04457, EC 2.5.1.78). Catalysed by 6,7-dimethyl-8-ribityllumazine synthase: ribH (PPSC2_14830).
7) 6,7-Dimethyl-8-(D-ribityl)lumazine => Riboflavin. 2 6,7-Dimethyl-8-(D-ribityl)lumazine <=> Riboflavin + 5-Amino-6-(1-D-ribitylamino)uracil (R00066, EC 2.5.1.9). Catalysed by riboflavin synthase: ribB (PPSC2_14840).
8) Riboflavin => FMN. ATP + Riboflavin <=> ADP + FMN (R00549, EC 2.7.1.26). Catalysed by riboflavin kinase / FMN adenylyltransferase: ribC (PPSC2_10120).
9) FMN => FAD. ATP + FMN <=> Diphosphate + FAD (R00161, EC 2.7.7.2). Catalysed by riboflavin kinase / FMN adenylyltransferase: ribC.

Further reactions
* Dimethylallyl phosphate + Reduced FMN => Prenylated FMNH2. Dimethylallyl phosphate + Reduced FMN <=> Prenylated FMNH2 + Orthophosphate (R11225, EC 2.5.1.129). Catalysed by flavin prenyltransferase: yclB (PPSC2_02130), ubiX (PPSC2_14615).
* FMN => Reduced FMN. Reduced FMN + NADP+ <=> FMN + NADPH + H+ (R05706, EC 1.5.1.38). Catalysed by FMN reductase: ssuE (PPSC2_10900); FMN reductase (NADPH): nfrA (PPSC2_02335).
* Dimethylallyl diphosphate => Dimethylallyl phosphate. Dimethylallyl diphosphate + H2O <=> Dimethylallyl phosphate + Orthophosphate (R12896, EC 3.6.1.-). Catalysed by ADP-ribose diphosphatase: nudF (PPSC2_14945).
* Prenol => Dimethylallyl phosphate. Prenol + ATP <=> Dimethylallyl phosphate + ADP (R12897, EC 2.7.1.-). Catalysed by hydroxyethylthiazole kinase: thiM (PPSC2_19705).

Compounds on the reference map, across all species
FAD; GTP; FMN; D-Ribulose 5-phosphate; Dimethylallyl diphosphate; Riboflavin; Ribitol; Reduced riboflavin; 5-Amino-6-(5'-phosphoribosylamino)uracil; 2,5-Diamino-6-(5-phospho-D-ribosylamino)pyrimidin-4(3H)-one; FADH2; Prenol; Lumichrome; Reduced FMN; Dimethylbenzimidazole; 6,7-Dimethyl-8-(D-ribityl)lumazine; 5-Amino-6-(5'-phospho-D-ribitylamino)uracil; 5-Amino-6-(1-D-ribitylamino)uracil; 7-Hydroxy-6-methyl-8-ribityllumazine; L-3,4-Dihydroxybutan-2-one 4-phosphate; 2-Amino-5-formylamino-6-(5-phospho-D-ribosylamino)pyrimidin-4(3H)-one; 2,5-Diamino-6-(5-phospho-D-ribitylamino)pyrimidin-4(3H)-one; Dimethylallyl phosphate; Prenylated FMNH2

Related pathways
* Pentose phosphate pathway; Pentose and glucuronate interconversions; Purine metabolism; Porphyrin metabolism; Terpenoid backbone biosynthesis
